MetaCyc:L-lysine biosynthesis VI in an organism or community that the file does not name
Subsystem of Model Exported from COBRA Toolbox (emilpaulitz/PCM), a genome-scale metabolic model of an organism or community that the file does not name. It holds 13 reactions and 8 genes.

- Adenosine 5-triphosphate + Aspartate + 42.631 prot_G00725 -> Adenosine 5-diphosphate + Aspartyl-4-phosphate in the chloroplast. ATP:L-aspartate 4-phosphotransferase (EC 2.7.2.4), encoded by ATYo_0_3G11090. Rhea 23776, 23777; KEGG R00480; MetaNetX MNXR96085.
- NADPH + H+, proton + Aspartyl-4-phosphate + 0.447846 prot_standard -> NADP+ + Orthophosphate + Aspartate 4-semialdehyde in the chloroplast. L-Aspartate-4-semialdehyde:NADP+ oxidoreductase (phosphorylating) (reversible) (EC 1.2.1.11), no gene assigned. Rhea 24284, 24285; KEGG R02291; MetaNetX MNXR96039.
- Pyruvate + Aspartate 4-semialdehyde + 0.020126 prot_G00429 -> H2O, water + H+, proton + (2S,4S)-4-Hydroxy-2,3,4,5-tetrahydrodipicolinate in the chloroplast. Tetrahydrodipicolinate synthase (EC 4.3.3.7), encoded by ATYo_0_2G43860. Rhea 34171, 34172; KEGG R10147; MetaNetX MNXR113514.
- H2O, water + Glutamate + H+, proton + 2,3,4,5-Tetrahydrodipicolinate + 0.614898 prot_G01022 -> alpha-Ketoglutarate, 2-Oxoglutarate + Diaminopimelate in the chloroplast. DAP aminotransferase (EC 2.6.1.83), encoded by ATYo_0_4G41110. Rhea 23988, 23989; KEGG R07613; MetaNetX MNXR97144.
- alpha-Ketoglutarate, 2-Oxoglutarate + Diaminopimelate + 0.614898 prot_G01022 -> H2O, water + Glutamate + H+, proton + 2,3,4,5-Tetrahydrodipicolinate in the chloroplast. LL-2,6-diaminoheptanedioate:2-oxoglutarate aminotransferase (EC 2.6.1.83), encoded by ATYo_0_4G41110. Rhea 23988, 23989; KEGG R07613; MetaNetX MNXR97144.
- H2O, water + Glutamate + H+, proton + 2,3,4,5-Tetrahydrodipicolinate + 0.614898 prot_G01022 -> alpha-Ketoglutarate, 2-Oxoglutarate + Diaminopimelate in the chloroplast. LL-2,6-diaminoheptanedioate:2-oxoglutarate aminotransferase (reversible) (EC 2.6.1.83), encoded by ATYo_0_4G41110. Rhea 23988, 23989; KEGG R07613; MetaNetX MNXR97144.
- Diaminopimelate + 0.0704905 prot_G00738 -> meso-Diaminopimelate in the chloroplast. LL-2,6-Diaminoheptanedioate 2-epimerase (EC 5.1.1.7), encoded by ATYo_0_3G48720. Rhea 15393, 15394; KEGG R02735; MetaNetX MNXR97143.
- H+, proton + meso-Diaminopimelate + 0.79448 prot_G00929 -> CO2, carbon dioxide + Lysine in the chloroplast. DAP decarboxylase (EC 4.1.1.20), encoded by ATYo_0_3G23440. Rhea 15101, 15102; KEGG R00451; MetaNetX MNXR190874.
- H+, proton + meso-Diaminopimelate + 0.804402 prot_G01470 -> CO2, carbon dioxide + Lysine in the chloroplast. DAP decarboxylase (EC 4.1.1.20), encoded by ATYo_0_5G20020. Rhea 15101, 15102; KEGG R00451; MetaNetX MNXR190874.
- meso-Diaminopimelate + 0.0704905 prot_G00738 -> Diaminopimelate in the chloroplast. LL-2,6-Diaminoheptanedioate 2-epimerase (reversible) (EC 5.1.1.7), encoded by ATYo_0_3G48720. Rhea 15393, 15394; KEGG R02735; MetaNetX MNXR97143.
- NADP+ + Orthophosphate + Aspartate 4-semialdehyde + 0.447846 prot_standard -> NADPH + H+, proton + Aspartyl-4-phosphate in the chloroplast. L-Aspartate-4-semialdehyde:NADP+ oxidoreductase (phosphorylating) (EC 1.2.1.11), no gene assigned. Rhea 24284, 24285; KEGG R02291; MetaNetX MNXR96039.
- Adenosine 5-triphosphate + Aspartate + 69.8473 prot_G00997 -> Adenosine 5-diphosphate + Aspartyl-4-phosphate in the chloroplast. ATP:L-aspartate 4-phosphotransferase (EC 2.7.2.4), encoded by ATYo_0_4G27170. Rhea 23776, 23777; KEGG R00480; MetaNetX MNXR96085.
- Adenosine 5-triphosphate + Aspartate + 43.3834 prot_G01387 -> Adenosine 5-diphosphate + Aspartyl-4-phosphate in the chloroplast. ATP:L-aspartate 4-phosphotransferase (EC 2.7.2.4), encoded by ATYo_0_5G21060. Rhea 23776, 23777; KEGG R00480; MetaNetX MNXR96085.